One subsystem of 2702.149 (emmamglass/bacterialvaginosis_interactions), a genome-scale metabolic model of Gardnerella vaginalis: 4 reactions and 4 genes.
The model file names no subsystems; reactions are grouped by the subsystem or pathway that their identifiers have in BiGG, VMH, KEGG or MetaCyc, so a group may be only a fragment of its pathway.
Gene identifiers with a prefix, such as hde:HDEF_2129, appear to be sequence matches in KEGG and can belong to other species.

reaction | equation | compartment | EC | gene rule | PMID
Glyoxalase Ii | (R)-S-Lactoylglutathione + H2O <-> GSH + D-Lactate + H+ | cytosol | 3.1.2.6 | hde:HDEF_2129 | -
Pyruvate Formate Lyase | CoA + Pyruvate <-> Acetyl-CoA + Formate | cytosol | 2.3.1.54 | gvg:HMPREF0421_20633 | -
NTP:pyruvate O2-phosphotransferase | NTP + Pyruvate <-> NDP + Phosphoenolpyruvate + H+ | cytosol | 2.7.1.40 | gvg:HMPREF0421_20976 | -
Phosphoenolpyruvate Carboxylase | H2O + CO2 + Phosphoenolpyruvate <-> Phosphate + Oxaloacetate + H+ | cytosol | 4.1.1.31 | gvh:HMPREF9231_0029 | -

Subsystem: Pyruvate metabolism